clustergrams (jdtibochab/sensitivityAnalysis): Pyruvate Metabolism
Organism: Saccharomyces cerevisiae S288C
18 reactions and 21 genes.

1. Acetyl CoA synthetase (ACSp), EC 6.2.1.1
   Acetate + ATP + CoA => Acetyl-CoA + AMP + Diphosphate  (peroxisome)
   Genes: ACS1 [YAL054C]

2. Alcohol dehydrogenase  reverse rxn  acetaldehyde   ethanol   mitochondrial (ALCD2irm), EC 1.1.1.1, 1.1.1.71
   Acetaldehyde + H+ + NADH => Ethanol + NAD+  (mitochondrion)
   Genes: ADH3 [YMR083W]

3. Aldehyde dehydrogenase  acetylaldehyde  NAD   mitochondrial (ALDD2xm), EC 1.2.1.3, 1.2.1.5
   Acetaldehyde + H2O + NAD+ => Acetate + 2 H+ + NADH  (mitochondrion)
   Genes: ALD4 [YOR374W]

4. Acetyl CoA synthetase (ACSm), EC 6.2.1.1
   Acetate + ATP + CoA => Acetyl-CoA + AMP + Diphosphate  (mitochondrion)
   Genes: ACS1 [YAL054C]

5. Acetyl CoA hydrolase  mitochondrial  irreversible (ACOAHim), EC 3.1.2.1
   Acetyl-CoA + H2O => Acetate + CoA + H+  (mitochondrion)
   Genes: ACH1 [YBL015W]

6. Homocitrate synthase (HCITSm)
   Acetyl-CoA + 2-Oxoglutarate + H2O => CoA + H+ + 2 Hydroxybutane 1 2 4 tricarboxylate  (mitochondrion)

7. Aldehyde dehydrogenase  acetylaldehyde  NADP   mitochondrial (ALDD2ym), EC 1.2.1.-, 1.2.1.4, 1.2.1.5
   Acetaldehyde + H2O + NADP+ => Acetate + 2 H+ + NADPH  (mitochondrion)
   Genes: ALD5 [YER073W] or ALD4 [YOR374W]

8. D lactate dehydrogenase  mitochondrial (D_LACDm)
   D-Lactate + 2 Ferricytochrome c C42H52FeN8O6S2 => Pyruvate + 2 Ferrocytochrome c C42H53FeN8O6S2  (mitochondrion)
   Genes: (CYC1 [YJR048W] and DLD2 [YDL178W]) or (CYC7 [YEL039C] and DLD2 [YDL178W])

9. Formaldehyde dehydrogenase (FALDH), EC 1.1.1.284, 1.2.1.1
   Formaldehyde + Reduced glutathione + NAD+ <=> S-Formylglutathione + H+ + NADH  (cytosol)
   Genes: SFA1 [YDL168W]

10. Homocitrate synthase (HCITSn)
   Acetyl-CoA + 2-Oxoglutarate + H2O => CoA + H+ + 2 Hydroxybutane 1 2 4 tricarboxylate  (nucleus)
   Genes: LYS21 [YDL131W] or LYS20 [YDL182W]

11. L Lactate dehydrogenase  cytosolicmitochondrial (L_LACD2cm)
   L-Lactate [cytosol] + 2 Ferricytochrome c C42H52FeN8O6S2 [mitochondrion] => Pyruvate [cytosol] + 2 Ferrocytochrome c C42H53FeN8O6S2 [mitochondrion]
   Genes: (CYB2 [YML054C] and CYC7 [YEL039C]) or (CYB2 [YML054C] and CYC1 [YJR048W])

12. Pyruvate decarboxylase (PYRDC), EC 4.1.1.1
   H+ + Pyruvate => Acetaldehyde + CO2  (cytosol)
   Genes: PDC6 [YGR087C] or PDC5 [YLR134W] or PDC1 [YLR044C]

13. Alcohol dehydrogenase  reverse rxn  acetaldehyde   ethanol (ALCD2ir), EC 1.1.1.1, 1.1.1.71
   Acetaldehyde + H+ + NADH => Ethanol + NAD+  (cytosol)
   Genes: ADH1 [YOL086C] or ADH4 [YGL256W] or ADH5 [YBR145W]

14. Alcohol dehydrogenase (ethanol) (ALCD2x_copy1), EC 1.1.1.1, 1.1.1.71
   Ethanol + NAD+ => Acetaldehyde + H+ + NADH  (cytosol)
   Genes: ADH2 [YMR303C]

15. Alcohol dehydrogenase (ethanol) (ALCD2x_copy2), EC 1.1.1.1, 1.1.1.71
   Ethanol + NAD+ <=> Acetaldehyde + H+ + NADH  (cytosol)
   Genes: SFA1 [YDL168W]

16. Aldehyde dehydrogenase (acetaldehyde, NADP) (ALDD2y), EC 1.2.1.-, 1.2.1.4, 1.2.1.5
   Acetaldehyde + H2O + NADP+ => Acetate + 2 H+ + NADPH  (cytosol)
   Genes: ALD6 [YPL061W]

17. Acetyl-CoA synthetase (ACS), EC 6.2.1.1
   Acetate + ATP + CoA => Acetyl-CoA + AMP + Diphosphate  (cytosol)
   Genes: ACS2 [YLR153C]

18. Pyruvate decarboxylase  acetoin forming (PYRDC2)
   Acetaldehyde + H+ + Pyruvate => CO2 + R Acetoin  (cytosol)
   Genes: PDC1 [YLR044C] or PDC6 [YGR087C] or PDC5 [YLR134W]

Genes: ACH1, ACS2, ACS1, ADH2, ADH1, ADH4, ADH5, ADH3, SFA1, ALD4, ALD6, ALD5, CYC1, DLD2, CYC7, LYS21, LYS20, CYB2, PDC6, PDC5, PDC1